370_genome (pavan-kumar-s/community_modelling): homocysteine and cysteine interconversion
Organism: an organism or community that the file does not name
20 reactions and 6 genes.

1. L-Cystine L-Cysteine-lyase (deaminating), EC 4.4.1.13, 4.4.1.6, 4.4.1.8
   H2O + L-Cystine <=> Pyruvate + NH3 + Thiocysteine  (cytosol)
   Genes: NODE_1_139128_140270 or NODE_1_439669_440952 or NODE_2_220860_222071 or NODE_2_552949_554193 or NODE_2_63834_62668

2. Selenomethionine methanethiol-lyase (deaminating), EC 4.4.1.1, 4.2.1.15
   H2O + Selenomethionine <=> NH3 + 2-Oxobutyrate + Methaneselenol  (cytosol)
   Genes: NODE_1_139128_140270 or NODE_1_439660_440961 or NODE_2_63834_62668

3. Selenocystathionine Lysteine-lyase (deaminating), EC 4.4.1.1, 4.2.1.15
   H2O + Selenocystathionine <=> NH3 + 2-Oxobutyrate + Selenocysteine  (cytosol)
   Genes: NODE_1_139128_140270 or NODE_1_439669_440952 or NODE_2_63834_62668

4. O-Acetylhomoserine succinate-lyase (adding cysteine), EC 2.5.1.48
   Selenocysteine + O-Acetylhomoserine <=> H+ + Acetate + Selenocystathionine  (cytosol)
   Genes: NODE_1_139128_140270 or NODE_2_63834_62668

5. O-Acetyl-L-homoserine succinate-lyase (adding cysteine), EC 2.5.1.48
   O-Acetyl-L-homoserine + L-Cysteine <=> H+ + Acetate + Cystathionine  (cytosol)
   Genes: NODE_1_139128_140270 or NODE_2_63834_62668

6. L-cystathionine cysteine-lyase (deaminating; 2-oxobutanoate-forming), EC 4.4.1.1, 4.2.1.15
   H2O + Cystathionine => NH3 + 2-Oxobutyrate + L-Cysteine  (cytosol)
   Genes: NODE_1_139128_140270 or NODE_1_439669_440952 or NODE_2_63834_62668

7. L-Cysteine hydrogen-sulfide-lyase (deaminating; pyruvate-forming), EC 4.4.1.13, 4.4.1.6, 4.4.1.8
   H2O + L-Cysteine => Pyruvate + H+ + NH3 + H2S  (cytosol)
   Genes: NODE_1_139128_140270 or NODE_1_439669_440952 or NODE_2_220860_222071 or NODE_2_552949_554193 or NODE_2_63834_62668

8. O4-succinyl-L-homoserine:hydrogen sulfide S-(3-amino-3-carboxypropyl)transferase, EC 2.5.1.48
   H2S + O-Succinyl-L-homoserine <=> Homocysteine + Succinate  (cytosol)
   Genes: NODE_1_139128_140270 or NODE_2_63834_62668

9. O-Succinyl-L-homoserine succinate-lyase (adding cysteine), EC 2.5.1.48
   H+ + Succinate + Cystathionine <=> L-Cysteine + O-Succinyl-L-homoserine  (cytosol)
   Genes: NODE_1_139128_140270 or NODE_2_63834_62668

10. O-Succinyl-L-homoserine succinate-lyase (adding cysteine), EC 2.5.1.48
   L-Cysteine + O-Succinyl-L-homoserine <=> H+ + Succinate + (2R)-2-azaniumyl-4-{[(2R)-2-azaniumyl-2-carboxylatoethyl]sulfanyl}butanoate  (cytosol)
   Genes: NODE_1_139128_140270 or NODE_2_63834_62668

11. O4-succinyl-L-homoserine:L-selenocysteine Se-(3-amino-3-carboxypropyl)transferase, EC 2.5.1.48
   Selenocysteine + O-Succinylhomoserine <=> H+ + Succinate + Selenocystathionine  (cytosol)
   Genes: NODE_1_139128_140270 or NODE_2_63834_62668

12. Selenocystathionine L-homocysteine-lyase (deaminating), EC 4.4.1.13, 4.4.1.6, 4.4.1.8
   H2O + Selenocystathionine => Pyruvate + NH3 + Selenohomocysteine  (cytosol)
   Genes: NODE_1_139128_140270 or NODE_1_439669_440952 or NODE_2_220860_222071 or NODE_2_552949_554193 or NODE_2_63834_62668

13. O-phosphorylhomoserine:selenocysteine Se-(3-amino-3-carboxypropyl)transferase, EC 2.5.1.48
   Selenocysteine + O-Phosphorylhomoserine <=> H+ + Phosphate + Selenocystathionine  (cytosol)
   Genes: NODE_1_139128_140270 or NODE_2_63834_62668

14. L-cystathionine L-homocysteine-lyase (deaminating; pyruvate-forming), EC 4.4.1.13, 4.4.1.6, 4.4.1.8
   H2O + (2R)-2-azaniumyl-4-{[(2R)-2-azaniumyl-2-carboxylatoethyl]sulfanyl}butanoate => Pyruvate + NH3 + Homocysteine  (cytosol)
   Genes: NODE_1_139128_140270 or NODE_1_439669_440952 or NODE_2_220860_222071 or NODE_2_552949_554193 or NODE_2_63834_62668

15. O-succinylhomoserine lyase (methanethiol), EC 2.5.1.48
   MTTL + O-Succinyl-L-homoserine => H+ + L-Methionine + Succinate  (cytosol)
   Genes: NODE_1_139128_140270 or NODE_2_63834_62668

16. Cystathionine L-homocysteine-lyase (deaminating), EC 4.4.1.13, 4.4.1.6, 4.4.1.8
   H2O + Cystathionine => Pyruvate + NH3 + Homocysteine  (cytosol)
   Genes: NODE_1_139128_140270 or NODE_1_439669_440952 or NODE_2_220860_222071 or NODE_2_552949_554193 or NODE_2_63834_62668

17. O-phosphorylhomoserine:selenocysteine Se-(3-amino-3-carboxypropyl)transferase, EC 2.5.1.48
   O-Phospho-L-homoserine + Selenocysteine => Phosphate + Selenocystathionine  (cytosol)
   Genes: NODE_1_139128_140270 or NODE_2_63834_62668

18. S-Alkyl-L-cysteine alkylthiol-lyase (deaminating), EC 4.4.1.13, 4.4.1.6, 4.4.1.8
   H+ + H2O + S-Alkyl-L-cysteine => Pyruvate + NH3 + Alkyl thiol  (cytosol)
   Genes: NODE_1_139128_140270 or NODE_1_439669_440952 or NODE_2_220860_222071 or NODE_2_552949_554193 or NODE_2_63834_62668

19. RS-CH2-CH(NH3+)COO- thiol-lyase (deaminating), EC 4.4.1.13, 4.4.1.6, 4.4.1.8
   H+ + H2O + S-Aryl-L-cysteine => Pyruvate + NH3 + RSH  (cytosol)
   Genes: NODE_1_139128_140270 or NODE_1_439669_440952 or NODE_2_220860_222071 or NODE_2_552949_554193 or NODE_2_63834_62668

20. 2-Aminobut-2-enoate aminohydrolase (spontaneous), EC 4.4.1.1, 4.2.1.15
   H2O + 2-Aminobut-2-enoate => NH3 + 2-Oxobutyrate  (cytosol)
   Genes: NODE_1_139128_140270 or NODE_1_439660_440961 or NODE_2_63834_62668

Genes: NODE_1_139128_140270, NODE_1_439669_440952, NODE_2_220860_222071, NODE_2_552949_554193, NODE_2_63834_62668, NODE_1_439660_440961